Integrated stress response (ISR) signaling pathway - Sedimentibacter sp. MB35-C1
KEGG pathway sedm04156
Organism: Sedimentibacter sp. MB35-C1 (Prokaryotes > Bacteria > other Bacillota > Sedimentibacter)
The steps and any description are KEGG's general ones. This genome's genes are matched to them by orthology.
Only part of this genome's gene assignments is listed here.
Class: Cellular Processes > Cell growth and death

Genes
- dnaK (RBQ61_13960): molecular chaperone DnaK [K04043]
- groL (RBQ61_06490): chaperonin GroEL [K04077; EC 5.6.1.7]
- htpG (RBQ61_14185): molecular chaperone HtpG [K04079]
